Galactose metabolism in Calothrix sp. 336/3
Subsystem of KBase model GCF_000734895.2, a genome-scale metabolic model of Calothrix sp. 336/3. It holds 3 reactions and 6 genes.
The model file names no subsystems; reactions are grouped by the subsystem or pathway that their identifiers have in BiGG, VMH, KEGG or MetaCyc, so a group may be only a fragment of its pathway.

- ATP + D-Tagatose 6-phosphate ⇌ ADP + H+ + D-Tagatose 1,6-biphosphate in the cytosol. ATP:D-tagatose-6-phosphate 1-phosphotransferase (EC 2.7.1.11, 2.7.1.144, 2.7.1.56), encoded by IJ00_RS03935.
- UDP-glucose ⇌ UDP-galactose in the cytosol. UDPglucose 4-epimerase (EC 5.1.3.2), encoded by IJ00_RS20155 and IJ00_RS17110 and IJ00_RS24130 and IJ00_RS06270.
- UDP-galactose ⇌ UDP-D-galacto-1,4-furanose in the cytosol. UDP-D-galactopyranose furanomutase (EC 5.4.99.9), encoded by IJ00_RS20365.

Genes: IJ00_RS03935, IJ00_RS20155, IJ00_RS17110, IJ00_RS24130, IJ00_RS06270, IJ00_RS20365